genome-scale metabolic model for Pseudomonas aeruginosa PAO1 (medeirosfilho1/Integration-paeruginosa): Nicotinate and nicotinamide metabolism
Organism: Pseudomonas aeruginosa PAO1
15 reactions and 11 genes.

- ATP + NAD -> NADP + ADP in the cytosol. ATP:NAD+ 2'-phosphotransferase (EC 2.7.1.23), encoded by PA3088. PROTEIN_ASSOCIATION: PA3088
PROTEIN_CLASS: 2.7.1.23
SOURCE: iMO1056|Opt208964
DGR: -14.03
DGR_ERROR: 0.24
KEGG: R00104
METACYC: NAD-KIN-RXN.c
BIGG: NADK|POS5_1|UTR1_1|YEL041W_1
IMO1056: NADK
KEGG_PATHWAY: Nicotinate and nicotinamide metabolism
METACYC_PATHWAY: Biosynthesis|Cofactor-Biosynthesis|NAD-Metabolism|NADPHOS-DEPHOS-PWY|PWY-5083
MODELSEED_PATHWAY: Scenario:NAD and NADP cofactor biosynthesis global/Nicotinamide and PRPP to NAD;Scenario:NAD and NADP cofactor biosynthesis global/Nicotinate and PRPP to NAD;Scenario:NAD and NADP cofactor biosynthesis global/Aspartate and PRPP to NAD;Scenari
- Phosphate + N-Ribosylnicotinamide <-> Nicotinamide + Ribose 1-phosphate in the cytosol. N-Ribosylnicotinamide:orthophosphate ribosyltransferase (EC 2.4.2.1), encoded by PA0312. PROTEIN_ASSOCIATION: PA0312
PROTEIN_CLASS: 2.4.2.1
SOURCE: Opt208964
DGR: -10.89
DGR_ERROR: 1.03
KEGG: R02294
METACYC: null
BIGG: PNP|RIOR
IMO1056: null
KEGG_PATHWAY: Nicotinate and nicotinamide metabolism
METACYC_PATHWAY: null
MODELSEED_PATHWAY: Scenario:NAD and NADP cofactor biosynthesis global/Nicotinamide and PRPP to NAD;Scenario:NAD and NADP cofactor biosynthesis global/Nicotinate and PRPP to NAD;Scenario:NAD and NADP cofactor biosynthesis global/Aspartate and PRPP to NAD;Scenario:NAD and NADP cofactor biosynthesis global/Ribosylnicotinamide to NAD;Scenario:NAD and NADP cofactor biosynthe
- H2O + Nicotinamide -> NH3 + Niacin in the cytosol. Nicotinamide amidohydrolase (EC 3.5.1.19, 3.5.1.4), encoded by PA4918. PROTEIN_ASSOCIATION: PA4918
PROTEIN_CLASS: 3.5.1.19
SOURCE: Opt208964
DGR: -4.72
DGR_ERROR: 0.88
KEGG: R01268
METACYC: NICOTINAMID-RXN.c
BIGG: PNC1_1
IMO1056: null
KEGG_PATHWAY: Nicotinate and nicotinamide metabolism
METACYC_PATHWAY: AROMATIC-COMPOUNDS-DEGRADATION|Biosynthesis|Cofactor-Biosynthesis|Degradation|NAD-Metabolism|NAD-SYN|P345-PWY|PWY-3502|PWY-5381|PYRIDNUCSAL-PWY
MODELSEED_PATHWAY: Scenario:NAD and NADP cofactor biosynthesis global/Nicotinamide and PRPP to NAD;Scenario:NAD and NADP cofactor biosynthesis global/Nicotinate and PRPP to NAD;Scenario:NAD and NADP cofactor biosynthesis g
- PPi + Nicotinate ribonucleotide <-> H+ + PRPP + Niacin in the cytosol. Nicotinate D-ribonucleotide:pyrophosphate phosphoribosyltransferase (EC 2.4.2.11), encoded by (pncB2) or (pncB1). PROTEIN_ASSOCIATION: PncB2 or PncB1
PROTEIN_CLASS: 6.3.4.21
SOURCE: Opt208964
DGR: 9.6
DGR_ERROR: 1.03
KEGG: R01724
METACYC: NICOTINATEPRIBOSYLTRANS-RXN.c
BIGG: NAPRT|NAPRTr|NCTPPRT|NPT1_1
IMO1056: NAPRT
KEGG_PATHWAY: Nicotinate and nicotinamide metabolism
METACYC_PATHWAY: Biosynthesis|Cofactor-Biosynthesis|NAD-Metabolism|NAD-SYN|PWY-3502|PWY-5381|PYRIDNUCSAL-PWY
MODELSEED_PATHWAY: Scenario:NAD and NADP cofactor biosynthesis global/Nicotinamide and PRPP to NAD;Scenario:NAD and NADP cofactor biosynthesis global/Nicotinate and PRPP to NAD;Scenario:NAD and NADP cofactor biosynthesis global/Ribosy
- 2 H+ + PRPP + Quinolinate -> CO2 + PPi + Nicotinate ribonucleotide in the cytosol. Nicotinate-nucleotide:pyrophosphate phosphoribosyltransferase (EC 2.4.2.19), encoded by nadC. PROTEIN_ASSOCIATION: NadC
PROTEIN_CLASS: 2.4.2.19
SOURCE: iMO1056|Opt208964
DGR: 10.92
DGR_ERROR: 1.27
KEGG: R03348
METACYC: QUINOPRIBOTRANS-RXN.c
BIGG: NNDPR|QPT1_1
IMO1056: NNDPR
KEGG_PATHWAY: Nicotinate and nicotinamide metabolism
METACYC_PATHWAY: ALKALOIDS-SYN|Biosynthesis|Cofactor-Biosynthesis|N-CONTAINING-SECONDARY-CMPD-SYN|NAD-Metabolism|NAD-SYN|NADSYN-PWY|PWY-3502|PWY-5316|PWY-5653|PWY0-781|PYRIDNUCSYN-PWY|PYRROLIDINE-ALKALOIDS|SECONDARY-METABOLITE-BIOSYNTHESIS
MODELSEED_PATHWAY: Scenario:NAD and NADP cofactor biosynthesis global/Aspartate and PRPP to NAD;Scenario:NAD and NADP cofactor
- ATP + Nicotinate ribonucleotide <-> PPi + Deamido-NAD in the cytosol. ATP:nicotinamide-nucleotide adenylyltransferase (EC 2.7.7.1, 2.7.7.18), encoded by nadD. PROTEIN_ASSOCIATION: NadD
PROTEIN_CLASS: 2.7.7.18
SOURCE: iMO1056|Opt208964
DGR: 1.07
DGR_ERROR: 0.75
KEGG: R03005
METACYC: NICONUCADENYLYLTRAN-RXN.c
BIGG: NNAT|NNATr|YLR328W_1
IMO1056: NNAT
KEGG_PATHWAY: Nicotinate and nicotinamide metabolism
METACYC_PATHWAY: Biosynthesis|Cofactor-Biosynthesis|NAD-Metabolism|NAD-SYN|NADSYN-PWY|PWY-3502|PWY-5381|PWY-5653|PWY0-781|PYRIDNUCSAL-PWY|PYRIDNUCSYN-PWY
MODELSEED_PATHWAY: Scenario:NAD and NADP cofactor biosynthesis global/Nicotinamide and PRPP to NAD;Scenario:NAD and NADP cofactor biosynthesis global/Nicotinate and PRPP to NAD;Scenario:NAD and NADP cof
- ATP + NH3 + Deamido-NAD -> NAD + PPi + AMP in the cytosol. Deamino-NAD+:ammonia ligase (AMP-forming) (EC 6.3.1.5, 6.3.5.1), encoded by nadE. PROTEIN_ASSOCIATION: NadE
PROTEIN_CLASS: 6.3.1.5
SOURCE: iMO1056|Opt208964
DGR: -22.58
DGR_ERROR: 0.91
KEGG: R00189
METACYC: NAD-SYNTH-NH3-RXN.c
BIGG: NADS1m|QNS1_1
IMO1056: NADS1
KEGG_PATHWAY: Nicotinate and nicotinamide metabolism
METACYC_PATHWAY: Biosynthesis|Cofactor-Biosynthesis|NAD-Metabolism|NAD-SYN|PWY0-781|PYRIDNUCSYN-PWY
MODELSEED_PATHWAY: Scenario:NAD and NADP cofactor biosynthesis global/Nicotinamide and PRPP to NAD;Scenario:NAD and NADP cofactor biosynthesis global/Nicotinate and PRPP to NAD;Scenario:NAD and NADP cofactor biosynthesis global/Aspartate and PRPP to NAD;Scenario:NAD 
- H2O + ATP + L-Glutamine + Deamido-NAD -> NAD + PPi + AMP + L-Glutamate in the cytosol. Deamido-NAD+:L-glutamine amido-ligase (AMP-forming) (EC 6.3.5.1), encoded by nadE. PROTEIN_ASSOCIATION: NadE
PROTEIN_CLASS: 6.3.5.1
SOURCE: iMO1056
DGR: -27.3
DGR_ERROR: 0.75
KEGG: R00257
METACYC: NAD-SYNTH-GLN-RXN.c
BIGG: NADS2|NADS2i
IMO1056: NADS2i
KEGG_PATHWAY: Nicotinate and nicotinamide metabolism
METACYC_PATHWAY: Biosynthesis|Cofactor-Biosynthesis|NAD-Metabolism|NAD-SYN|NADSYN-PWY|PWY-3502|PWY-5381|PWY-5653|PWY0-781|PYRIDNUCSAL-PWY|PYRIDNUCSYN-PWY
MODELSEED_PATHWAY: Scenario:NAD and NADP cofactor biosynthesis global/Nicotinamide and PRPP to NAD;Scenario:NAD and NADP cofactor biosynthesis global/Nicotinate and PRPP to NAD;Scenario:NAD and NADP cofactor biosynthesis glo
- Phosphate + Nicotinate D-ribonucleoside <-> Niacin + Ribose 1-phosphate in the cytosol. Nicotinate D-ribonucleoside:orthophosphate ribosyltransferase (EC 2.4.2.1), encoded by PA0312. PROTEIN_ASSOCIATION: PA0312
PROTEIN_CLASS: 2.4.2.1
SOURCE: Opt208964
DGR: -10.89
DGR_ERROR: 1.03
KEGG: R02295
METACYC: null
BIGG: null
IMO1056: null
KEGG_PATHWAY: Nicotinate and nicotinamide metabolism
METACYC_PATHWAY: null
MODELSEED_PATHWAY: null
REFERENCES: null
- ATP + N-Ribosylnicotinamide -> ADP + Nicotinamide ribonucleotide in the cytosol. ATP:N-ribosylnicotinamide 5'-phosphotransferase (EC 2.7.1.22), encoded by PA1957. PROTEIN_ASSOCIATION: PA1957
PROTEIN_CLASS: 2.7.1.22
SOURCE: Opt208964
DGR: -14.03
DGR_ERROR: 0.24
KEGG: R02324
METACYC: RIBOSYLNICOTINAMIDE-KINASE-RXN.c
BIGG: RNMK
IMO1056: null
KEGG_PATHWAY: Nicotinate and nicotinamide metabolism
METACYC_PATHWAY: Biosynthesis|Cofactor-Biosynthesis|NAD-BIOSYNTHESIS-II|NAD-Metabolism|NAD-SYN|PWY3O-4106
MODELSEED_PATHWAY: Scenario:NAD and NADP cofactor biosynthesis global/Nicotinamide and PRPP to NAD;Scenario:NAD and NADP cofactor biosynthesis global/Nicotinate and PRPP to NAD;Scenario:NAD and NADP cofactor biosynthesis global/Aspartate and PRPP to NAD;Scenario:
- ATP + Nicotinamide ribonucleotide <-> NAD + PPi in the cytosol. ATP:nicotinamide-nucleotide adenylyltransferase (EC 2.7.7.1, 2.7.7.18), encoded by nadD. PROTEIN_ASSOCIATION: PA4006
PROTEIN_CLASS: 2.7.7.18
SOURCE: iMO1056|Opt208964
DGR: 1.07
DGR_ERROR: 0.75
KEGG: R00137
METACYC: 2.7.7.1-RXN.c
BIGG: NMNAT|NMNATr
IMO1056: NMNAT
KEGG_PATHWAY: Nicotinate and nicotinamide metabolism
METACYC_PATHWAY: Biosynthesis|Cofactor-Biosynthesis|NAD-BIOSYNTHESIS-II|NAD-BIOSYNTHESIS-III|NAD-Metabolism|NAD-SYN|PWY3O-4106
MODELSEED_PATHWAY: Scenario:NAD and NADP cofactor biosynthesis global/Nicotinamide and PRPP to NAD;Scenario:NAD and NADP cofactor biosynthesis global/Nicotinate and PRPP to NAD;Scenario:NAD and NADP cofactor biosynthesis global/Aspartate and PRPP
- 2 H2O + Phosphate + H+ + Quinolinate -> Glycerone-phosphate + Iminoaspartate in the cytosol. quinolinate synthase (EC 2.5.1.72), encoded by nadA. PROTEIN_ASSOCIATION: NadA
PROTEIN_CLASS: 2.5.1.72
SOURCE: iMO1056|Opt208964
DGR: -0.61
DGR_ERROR: 2.48
KEGG: R04292
METACYC: QUINOLINATE-SYNTHA-RXN.c
BIGG: QULNS|U100
IMO1056: QULNS
KEGG_PATHWAY: Nicotinate and nicotinamide metabolism
METACYC_PATHWAY: ALKALOIDS-SYN|Biosynthesis|Cofactor-Biosynthesis|N-CONTAINING-SECONDARY-CMPD-SYN|NAD-Metabolism|NAD-SYN|PWY-5316|PWY0-781|PYRIDNUCSYN-PWY|PYRROLIDINE-ALKALOIDS|SECONDARY-METABOLITE-BIOSYNTHESIS
MODELSEED_PATHWAY: Scenario:NAD and NADP cofactor biosynthesis global/Nicotinamide and PRPP to NAD;Scenario:NAD and NADP cofactor biosynthesis global/Nico
- NAD + TTP -> NADP + dTDP in the cytosol. NAD kinase (dTTP) (EC 2.7.1.23), encoded by PA3088. PROTEIN_ASSOCIATION: PA3088
PROTEIN_CLASS: 2.7.1.23
SOURCE: Opt208964
DGR: -4.5
DGR_ERROR: 0.23673
KEGG: null
METACYC: null
BIGG: null
IMO1056: null
KEGG_PATHWAY: null
METACYC_PATHWAY: null
MODELSEED_PATHWAY: null
REFERENCES: null
- H2O + NAD -> Nicotinamide + ADPribose in the cytosol. NAD+ glycohydrolase (EC 3.2.2.5, 3.2.2.6), no gene assigned. PROTEIN_ASSOCIATION: null
PROTEIN_CLASS: 3.2.2.5| 3.2.2.5 3.2.2.6|3.2.2.6
SOURCE: Curation
DGR: -3.67
DGR_ERROR: 1.02
KEGG: R00102
METACYC: NADNUCLEOSID-RXN.c
BIGG: NADN|U102
IMO1056: null
KEGG_PATHWAY: Nicotinate and nicotinamide metabolism
METACYC_PATHWAY: Biosynthesis|Cofactor-Biosynthesis|NAD-Metabolism|NAD-SYN|PWY-3502|PYRIDNUCSAL-PWY
MODELSEED_PATHWAY: null
REFERENCES: null
- NAD + NADPH <-> NADH + NADP in the cytosol. NAD transhydrogenase (cytoplasm) (EC 1.6.1.1, 1.6.1.2, 1.6.1.3), encoded by sth. PROTEIN_ASSOCIATION: Sth
PROTEIN_CLASS: 1.6.1.1
SOURCE: iMO1056|Opt208964
DGR: 0
DGR_ERROR: 2
KEGG: R00112
METACYC: 1.6.1.2-RXN.c|PYRNUTRANSHYDROGEN-RXN.c
BIGG: NADTRHD|TEST_NADTRHD|THD1|THD5
IMO1056: THD5
KEGG_PATHWAY: Nicotinate and nicotinamide metabolism
METACYC_PATHWAY: Biosynthesis|Cofactor-Biosynthesis|NAD-Metabolism|PWY-5083
MODELSEED_PATHWAY: Scenario:Phosphate metabolism/Pyrophosphate to Orthophosphate
REFERENCES: null